AGORA2 Acinetobacter baumannii IS 123: Valine, leucine, and isoleucine metabolism
Organism: Acinetobacter baumannii IS 123
36 reactions and 43 genes.

1. 3-hydroxyisobutyryl-CoA hydrolase (3HBCOAHL), EC 3.1.2.4
   (S)-3-Hydroxyisobutyryl-CoA + Water -> 3-hydroxy-2-methylpropanoate + Coenzyme A + proton  (cytosol)
   Genes: ACINIS123_RS06145 or ACINIS123_RS19715

2. 3 hydroxyisobutyrate dehydrogenase (HIBD), EC 1.1.1.31
   3-hydroxy-2-methylpropanoate + Nicotinamide adenine dinucleotide -> 2-methyl-3-oxopropanoate + proton + Nicotinamide adenine dinucleotide - reduced  (cytosol)
   Genes: ACINIS123_RS19695 or (ACINIS123_RS22765 or ACINIS123_RS17045 or ACINIS123_RS16390 or ACINIS123_RS20690 or ACINIS123_RS13475)

3. methylmalonate-semialdehyde dehydrogenase (MMSAD1), EC 1.2.1.27
   2-methyl-3-oxopropanoate + Coenzyme A + Nicotinamide adenine dinucleotide -> Carbon dioxide + Nicotinamide adenine dinucleotide - reduced + Propanoyl-CoA  (cytosol)
   Genes: ACINIS123_RS19690 or ACINIS123_RS23185

4. acyl-CoA dehydrogenase (Isobutiryl-CoA) (ACOADH2), EC 1.3.8.1
   2 isobutyryl-CoA(4-) + O2 -> 2 2-Methylprop-2-enoyl-CoA + 2 Water  (cytosol)
   Genes: ACINIS123_RS17005 or ACINIS123_RS19705 or ACINIS123_RS11700 or ACINIS123_RS22760

5. 2-Methylpropanoyl-coa[c]:(acceptor) 2,3-oxidoreductase (IBCOAMPO), EC 1.3.8.1, 1.3.8.7, 1.3.99.12
   Flavin adenine dinucleotide oxidized + isobutyryl-CoA(4-) <-> 2-Methylprop-2-enoyl-CoA + Flavin adenine dinucleotide reduced  (cytosol)
   Genes: ACINIS123_RS06400

6. dihydroxy-acid dehydratase (2,3-dihydroxy-3-methylbutanoate) (DHAD1), EC 4.2.1.9
   (R)-2,3-Dihydroxy-3-methylbutanoate -> 3-methyl-2-oxobutanoate + Water  (cytosol)
   Genes: 903899.3.24.peg or 903899.3.25.peg

7. 3-methyl-2-oxobutanoate synthase (3MOBS), EC 2.3.3.13, 4.1.3.12
   3-Carboxy-3-hydroxy-4-methylpentanoate + Coenzyme A + proton <-> 3-methyl-2-oxobutanoate + Acetyl-CoA + Water  (cytosol)
   Genes: 903899.3.540.peg

8. Valine Transaminase (VALTA), EC 2.6.1.42, 2.6.1.6
   2-Oxoglutarate + L-valine <-> 3-methyl-2-oxobutanoate + L-glutamate  (cytosol)
   Genes: 903899.3.1792_18.peg

9. Isoleucine Transaminase (ILETA), EC 2.6.1.42
   2-Oxoglutarate + L-isoleucine <-> 3-methyl-2-oxopentanoate + L-glutamate  (cytosol)
   Genes: 903899.3.1792_18.peg

10. 2-oxoisovalerate dehydrogenase (acylating; 3-methyl-2-oxopentanoate) (OIVD3), EC 1.2.1.25
   3-methyl-2-oxopentanoate + Coenzyme A + Nicotinamide adenine dinucleotide -> 2-methylbutanoyl-CoA(4-) + Carbon dioxide + Nicotinamide adenine dinucleotide - reduced  (cytosol)

11. (S)-2-methylbutanoyl-coa[c]:acceptor 2,3-oxidoreductase (2MECOAOX), EC 1.3.8.1, 1.3.8.7, 1.3.99.12
   2-methylbutanoyl-CoA(4-) + Flavin adenine dinucleotide oxidized <-> 2-methylcrotonoyl-CoA(4-) + Flavin adenine dinucleotide reduced  (cytosol)
   Genes: ACINIS123_RS06400

12. (S)-2-methylbutanoyl-CoA:oxygen 2,3-oxidoreductase (ACOAD20), EC 1.3.8.1
   2 2-methylbutanoyl-CoA(4-) + O2 -> 2 2-methylcrotonoyl-CoA(4-) + 2 Water  (cytosol)
   Genes: (ACINIS123_RS23385 or ACINIS123_RS21470 or ACINIS123_RS14015 or ACINIS123_RS14245) or (ACINIS123_RS19705 or ACINIS123_RS17005 or ACINIS123_RS22760 or ACINIS123_RS11700)

13. Leucine Transaminase (LEUTA), EC 2.6.1.42, 2.6.1.6, 2.6.1.67
   2-Oxoglutarate + L-leucine <-> 4-methyl-2-oxopentanoate + L-glutamate  (cytosol)
   Genes: 903899.3.1792_18.peg

14. 2-oxoisovalerate dehydrogenase (acylating; 4-methyl-2-oxopentaoate) (OIVD1r), EC 1.2.1.25
   4-methyl-2-oxopentanoate + Coenzyme A + Nicotinamide adenine dinucleotide <-> Carbon dioxide + Isovaleryl-CoA + Nicotinamide adenine dinucleotide - reduced  (cytosol)

15. 3-Methylbutanoyl-CoA:(acceptor) 2,3-oxidoreductase (ACOAD8), EC 1.3.8.4
   Flavin adenine dinucleotide oxidized + Isovaleryl-CoA <-> 3-methylbut-2-enoyl-CoA(4-) + Flavin adenine dinucleotide reduced  (cytosol)
   Genes: ACINIS123_RS17135

16. Methylcrotonyl-CoA carboxylase (MCCCr), EC 6.4.1.4
   3-methylbut-2-enoyl-CoA(4-) + ATP + Bicarbonate <-> trans-3-methylglutaconyl-CoA(5-) + ADP + proton + hydrogenphosphate  (cytosol)
   Genes: ACINIS123_RS17120 or (unknown gene and ACINIS123_RS17130)

17. (S)-3-Hydroxy-3-methylglutaryl-CoA hydro-lyase (MGCOAH), EC 4.2.1.18
   Hydroxymethylglutaryl-CoA <-> trans-3-methylglutaconyl-CoA(5-) + Water  (cytosol)
   Genes: ACINIS123_RS17125

18. (2R,3S)-3-methylmalate:NAD+ oxidoreductase (IPMD2)
   D-erythro-3-Methylmalate + Nicotinamide adenine dinucleotide -> 2-Oxobutanoate + Carbon dioxide + Nicotinamide adenine dinucleotide - reduced  (cytosol)
   Genes: 903899.3.484.peg

19. (S)-2-Aceto-2-hydroxybutanoate pyruvate-lyase (carboxylating) (ACHBPL), EC 2.2.1.6
   2-Oxobutanoate + Hydroxy ethyl Thiamin diphosphate <-> (S)-2-Aceto-2-hydroxybutanoate + Thiamine diphosphate  (cytosol)
   Genes: 903899.3.592_6.peg or 903899.3.593_7.peg

20. (S)-2-Aceto-2-hydroxybutanoate isomerase (2AHBUTI), EC 1.1.1.86, 5.4.99.3
   (S)-2-Aceto-2-hydroxybutanoate <-> (R)-3-Hydroxy-3-methyl-2-oxopentanoate  (cytosol)
   Genes: ACINIS123_RS08150

21. (R)-2,3-Dihydroxy-3-methylpentanoate:NADP+ oxidoreductase (23DHMPO), EC 1.1.1.86
   (R)-2,3-Dihydroxy-3-methylpentanoate + Nicotinamide adenine dinucleotide phosphate <-> (R)-3-Hydroxy-3-methyl-2-oxopentanoate + proton + Nicotinamide adenine dinucleotide phosphate - reduced  (cytosol)
   Genes: ACINIS123_RS08150

22. ketol-acid reductoisomerase (2-Acetolactate) (KARA2), EC 1.1.1.86
   (S)-2-Aceto-2-hydroxybutanoate + proton + Nicotinamide adenine dinucleotide phosphate - reduced <-> (R)-2,3-Dihydroxy-3-methylpentanoate + Nicotinamide adenine dinucleotide phosphate  (cytosol)
   Genes: 903899.3.594.peg

23. Dihydroxy-acid dehydratase (2,3-dihydroxy-3-methylpentanoate) (DHAD2), EC 4.2.1.9
   (R)-2,3-Dihydroxy-3-methylpentanoate -> 3-methyl-2-oxopentanoate + Water  (cytosol)
   Genes: 903899.3.24.peg or 903899.3.25.peg

24. pyruvatethiamin diphosphate acetaldehydetransferase (ACLS_a), EC 2.2.1.6
   proton + Pyruvate + Thiamine diphosphate -> Carbon dioxide + Hydroxy ethyl Thiamin diphosphate  (cytosol)
   Genes: ACINIS123_RS10375 or (ACINIS123_RS08145 and ACINIS123_RS08140) or ACINIS123_RS15600

25. 2-Acetolactate pyruvate-lyase (carboxylating) (ACLS_b), EC 2.2.1.6
   (S)-2-Acetolactate + Thiamine diphosphate <-> Hydroxy ethyl Thiamin diphosphate + Pyruvate  (cytosol)
   Genes: 903899.3.592_6.peg or 903899.3.593_7.peg

26. Lipoamide synthase (LPAMS), EC 1.2.4.1
   S-Acetyldihydrolipoamide + Thiamine diphosphate -> Hydroxy ethyl Thiamin diphosphate + lipoamide  (cytosol)
   Genes: ACINIS123_RS15600

27. 3-isopropylmalate dehydrogenase (EC 1.1.1.85) (IPMDr)
   3-Carboxy-2-hydroxy-4-methylpentanoate + Nicotinamide adenine dinucleotide <-> 3-Carboxy-4-methyl-2-oxopentanoate + proton + Nicotinamide adenine dinucleotide - reduced  (cytosol)
   Genes: 903899.3.484.peg

28. 2-Oxo-4-methyl-3-carboxypentanoate decarboxylation (OMCDC), EC 1.1.1.85
   3-Carboxy-4-methyl-2-oxopentanoate + proton -> 4-methyl-2-oxopentanoate + Carbon dioxide  (cytosol)

29. 3-isopropylmalate dehydratase (IPPMIa), EC 4.2.1.33
   3-Carboxy-2-hydroxy-4-methylpentanoate <-> 2-Isopropylmaleate + Water  (cytosol)
   Genes: 903899.3.481_15.peg or 903899.3.482_16.peg

30. 2-isopropylmalate hydratase (IPPMIb), EC 4.2.1.33
   2-Isopropylmaleate + Water <-> 3-Carboxy-3-hydroxy-4-methylpentanoate  (cytosol)
   Genes: 903899.3.481_15.peg or 903899.3.482_16.peg

31. ketol-acid reductoisomerase (2,3-dihydroxy-3-methylbutanoate) (KARA1), EC 1.1.1.86
   (R)-2,3-Dihydroxy-3-methylbutanoate + Nicotinamide adenine dinucleotide phosphate <-> (S)-2-Acetolactate + proton + Nicotinamide adenine dinucleotide phosphate - reduced  (cytosol)
   Genes: 903899.3.594.peg

32. (S)-2-Acetolactate isomerase (ALACI), EC 5.4.99.3, 1.1.1.86
   (S)-2-Acetolactate <-> 2-Oxo-3-hydroxyisovalerate  (cytosol)
   Genes: 903899.3.594.peg

33. ketol-acid reductoisomerase (2,3-dihydroxy-3-methylbutanoate) (KARA3), EC 1.1.1.86
   (R)-2,3-Dihydroxy-3-methylbutanoate + Nicotinamide adenine dinucleotide phosphate <-> 2-Oxo-3-hydroxyisovalerate + proton + Nicotinamide adenine dinucleotide phosphate - reduced  (cytosol)
   Genes: 903899.3.594.peg

34. 2-Methylacetyl-CoA thiolase (MACCOAT), EC 2.3.1.16
   2-methylacetoacetyl-CoA(4-) + Coenzyme A -> Acetyl-CoA + Propanoyl-CoA  (cytosol)
   Genes: ACINIS123_RS06885 or ACINIS123_RS22300 or ACINIS123_RS20685 or ACINIS123_RS13425 or ACINIS123_RS13470

35. methylmalonate-semialdehyde dehydrogenase (malonic semialdehyde) (MMSAD3), EC 1.2.1.27
   Coenzyme A + 3-oxopropanoate + Nicotinamide adenine dinucleotide -> Acetyl-CoA + Carbon dioxide + Nicotinamide adenine dinucleotide - reduced  (cytosol)
   Genes: ACINIS123_RS23185 or ACINIS123_RS19690

36. 3-oxoacid CoA-transferase (Succinyl-CoA: acetoacetate) (OCOAT1), EC 2.8.3.5
   Acetoacetate + Succinyl-CoA -> Acetoacetyl-CoA + Succinate  (cytosol)

Genes: ACINIS123_RS08150, ACINIS123_RS06400, ACINIS123_RS06145, ACINIS123_RS19715, 903899.3.540.peg, 903899.3.592_6.peg, 903899.3.593_7.peg, ACINIS123_RS10375, ACINIS123_RS08145, ACINIS123_RS08140, ACINIS123_RS15600, ACINIS123_RS23385, ACINIS123_RS21470, ACINIS123_RS14015, ACINIS123_RS14245, ACINIS123_RS19705, ACINIS123_RS17005, ACINIS123_RS22760, ACINIS123_RS11700, ACINIS123_RS17135, 903899.3.594.peg, 903899.3.24.peg, 903899.3.25.peg, ACINIS123_RS19695, ACINIS123_RS22765, ACINIS123_RS17045, ACINIS123_RS16390, ACINIS123_RS20690, ACINIS123_RS13475, 903899.3.1792_18.peg, 903899.3.484.peg, 903899.3.481_15.peg, 903899.3.482_16.peg, ACINIS123_RS06885, ACINIS123_RS22300, ACINIS123_RS20685, ACINIS123_RS13425, ACINIS123_RS13470, ACINIS123_RS17120, ACINIS123_RS17130, ACINIS123_RS17125, ACINIS123_RS19690, ACINIS123_RS23185